One subsystem of AGORA2 Campylobacter fetus subsp fetus 82 40, a genome-scale metabolic model of Campylobacter fetus subsp fetus 82 40, version 2.01: 54 reactions and 26 genes.

1. Adenylate Kinase, EC 2.7.4.3
   AMP + ATP ⇌ 2 ADP  (cytosol)
   Genes: 360106.6.1170_17.peg
   Rhea 12976; KEGG R00127; MetaNetX MNXR95450

2. adenylate kinase (Inorganic triphosphate), EC 2.7.4.3
   AMP + triphosphate(5-) ⇌ ADP + Diphosphate  (cytosol)
   Genes: g.1066.peg.555
   MetaNetX MNXR480

3. Adentylate Kinase (GTP), EC 2.7.4.10, 2.7.4.4
   AMP + GTP ⇌ ADP + GDP  (cytosol)
   Genes: 360106.6.1170_17.peg
   MetaNetX MNXR95452

4. Adenylate Cyclase, EC 4.6.1.1
   ATP → 3,5-cyclic AMP(1-) + Diphosphate  (cytosol)
   Genes: g.1066.peg.503 or g.1066.peg.503
   Rhea 15392; KEGG R00089; MetaNetX MNXR95444

5. Adenylyl-Selenate Kinase, EC 2.7.1.25
   Adenylylselenate + ATP → 3-Phosphoadenylylselenate + ADP + proton  (cytosol)
   Genes: 360106.5.peg.1559
   MetaNetX MNXR68294

6. Adenylosuccinate Synthase, EC 6.3.4.4
   L-aspartate + GTP + IMP → N6-(1,2-Dicarboxyethyl)-AMP + GDP + 2 proton + hydrogenphosphate  (cytosol)
   Genes: 360106.6.365.peg
   Rhea 15756; KEGG R01135; MetaNetX MNXR95495

7. 3, 5-Bisphosphate Nucleotidase, EC 3.1.3.7, 3.1.3.97
   Water + adenosine 3,5-bismonophosphate(4-) → AMP + hydrogenphosphate  (cytosol)
   Genes: g.1066.peg.450
   Rhea 10043; KEGG R00188; MetaNetX MNXR96321

8. Deoxyguanylate Kinase (dGMP:ATP), EC 2.7.4.12, 2.7.4.13, 2.7.4.8
   ATP + dGMP ⇌ ADP + dGDP  (cytosol)
   Genes: g.1066.peg.709 or g.1066.peg.709
   Rhea 12700; KEGG R02090; MetaNetX MNXR97320

9. adenylate kinase (dGTP)
   AMP + dGTP ⇌ ADP + dGDP  (cytosol)
   Genes: 360106.6.1170_17.peg

10. Nucleoside-Diphosphate Kinase (ATP:dGDP), EC 2.7.4.6
   ATP + dGDP ⇌ ADP + dGTP  (cytosol)
   Genes: g.1066.peg.625
   Rhea 27693; KEGG R01857; MetaNetX MNXR96118

11. IMP Dehydrogenase, EC 1.1.1.205
   Water + IMP + Nicotinamide adenine dinucleotide → proton + Nicotinamide adenine dinucleotide - reduced + Xanthosine 5-phosphate  (cytosol)
   Genes: 360106.6.1237_19.peg
   Rhea 11711; KEGG R01130; MetaNetX MNXR100830

12. GMP Synthase, EC 6.3.5.2
   ATP + L-glutamine + Water + Xanthosine 5-phosphate → AMP + L-glutamate + GMP + 2 proton + Diphosphate  (cytosol)
   Genes: 360106.6.590_17.peg
   Rhea 11683; KEGG R01231; MetaNetX MNXR100384

13. Guanylate Kinase (GMP:ATP), EC 2.7.4.8
   ATP + GMP ⇌ ADP + GDP  (cytosol)
   Genes: g.1066.peg.709 or g.1066.peg.709
   Rhea 20783; KEGG R00332; MetaNetX MNXR100144

14. guanylate kinase (GMPdATP), EC 2.7.4.8
   dATP + GMP ⇌ dADP + GDP  (cytosol)
   Genes: g.1066.peg.709
   MetaNetX MNXR69139

15. adenylate kinase (dATP)
   AMP + dATP ⇌ ADP + dADP  (cytosol)
   Genes: 360106.6.1170_17.peg

16. Nucleoside-Diphosphate Kinase (ATP:dADP), EC 2.7.4.6
   ATP + dADP ⇌ ADP + dATP  (cytosol)
   Genes: g.1066.peg.625
   Rhea 27677; KEGG R01137; MetaNetX MNXR101940

17. ATP:AMP Phosphotransferase Ec:2.7.4.11
   ATP + dAMP(2-) ⇌ ADP + dADP  (cytosol)
   Genes: g.1066.peg.555
   MetaNetX MNXR68634

18. 5-Nucleotidase (GMP), EC 3.1.3.5
   GMP + Water → Guanosine + hydrogenphosphate  (cytosol)
   Genes: g.1066.peg.390
   Rhea 27717; KEGG R01227; MetaNetX MNXR100381

19. Guanosine Aminohydrolase, EC 3.5.4.15
   Guanosine + Water + proton ⇌ Ammonium + xanthosine  (cytosol)
   Genes: g.1066.peg.461
   KEGG R02145; MetaNetX MNXR105466

20. Purine-Nucleoside Phosphorylase (Xanthosine), EC 2.4.2.-, 2.4.2.1
   hydrogenphosphate + xanthosine ⇌ alpha-D-Ribose 1-phosphate + Xanthine  (cytosol)
   Genes: g.1066.peg.420
   Rhea 27641; KEGG R02297; MetaNetX MNXR103349

21. 5-Nucleotidase (XMP), EC 3.1.3.5
   Water + Xanthosine 5-phosphate → hydrogenphosphate + xanthosine  (cytosol)
   Genes: g.1066.peg.390
   Rhea 28533; KEGG R02719; MetaNetX MNXR102029

22. Nucleoside-Diphosphate Kinase (ATP:GDP), EC 2.7.4.6
   ATP + GDP ⇌ ADP + GTP  (cytosol)
   Genes: g.1066.peg.625
   Rhea 27689; KEGG R00330; MetaNetX MNXR96119

23. Nucleoside-Diphosphate Kinase (ATP:UDP), EC 2.7.4.6
   ATP + UDP ⇌ ADP + UTP  (cytosol)
   Genes: 360106.6.228_16.peg
   Rhea 25101; KEGG R00156; MetaNetX MNXR101935

24. CTP Synthase (NH3), EC 6.3.4.2
   ATP + Ammonium + UTP → ADP + CTP + 2 proton + hydrogenphosphate  (cytosol)
   Genes: g.1066.peg.412 or g.1066.peg.1091
   Rhea 16600; KEGG R00571; MetaNetX MNXR96944

25. adenylate kinase (CTP)
   AMP + CTP ⇌ ADP + CDP  (cytosol)
   Genes: 360106.6.1170_17.peg

26. Nucleoside-Diphosphate Kinase (ATP:CDP), EC 2.7.4.6
   ATP + CDP ⇌ ADP + CTP  (cytosol)
   Genes: g.1066.peg.625
   Rhea 25240; KEGG R00570; MetaNetX MNXR101936

27. dCTP deaminase, EC 3.5.4.13
   CTP + Water + proton → Ammonium + UTP  (cytosol)
   Genes: g.1066.peg.47
   MetaNetX MNXR82167

28. ribonucleoside-triphosphate reductase (UTP), EC 1.17.4.2
   Reduced thioredoxin + UTP → dUTP + Water + Oxidized thioredoxin  (cytosol)
   Genes: g.1066.peg.705
   KEGG R02023; MetaNetX MNXR104079

29. adenylate kinase (dUTP)
   AMP + dUTP ⇌ ADP + dUDP  (cytosol)
   Genes: 360106.6.1170_17.peg

30. Nucleoside-Diphosphate Kinase (ATP:dUDP), EC 2.7.4.6
   ATP + dUDP ⇌ ADP + dUTP  (cytosol)
   Genes: g.1066.peg.625
   Rhea 28585; KEGG R02331; MetaNetX MNXR101938

31. ATP:dUMP Phosphotransferase, EC 3.2.1.18
   ATP + dUMP ⇌ ADP + dUDP  (cytosol)
   Genes: g.1066.peg.709
   MetaNetX MNXR70065

32. Uridine triphosphate:AMP phosphotransferase, EC 2.7.4.10
   AMP + UTP ⇌ ADP + UDP  (cytosol)
   Genes: 360106.6.1170_17.peg
   MetaNetX MNXR73615

33. ribonucleoside-triphosphate reductase (CTP), EC 1.17.4.2
   CTP + Reduced thioredoxin → dCTP + Water + Oxidized thioredoxin  (cytosol)
   Genes: g.1066.peg.705
   KEGG R02022; MetaNetX MNXR104076

34. adenylate kinase (dCTP)
   AMP + dCTP ⇌ ADP + dCDP  (cytosol)
   Genes: 360106.6.1170_17.peg

35. Nucleoside-Diphosphate Kinase (ATP:dCDP), EC 2.7.4.6
   ATP + dCDP ⇌ ADP + dCTP  (cytosol)
   Genes: g.1066.peg.625
   Rhea 27681; KEGG R02326; MetaNetX MNXR101939

36. dCTP deaminase, EC 3.5.4.13
   dCTP + Water + proton → dUTP + Ammonium  (cytosol)
   Genes: g.1066.peg.47
   Rhea 22683; KEGG R02325; MetaNetX MNXR97201

37. Ribonucleoside-Diphosphate Reductase (CDP), EC 1.17.4.1
   CDP + Reduced thioredoxin → dCDP + Water + Oxidized thioredoxin  (cytosol)
   Genes: g.1066.peg.1278 or g.1066.peg.238
   KEGG R02024; MetaNetX MNXR104064

38. Nucleoside-Diphosphate Kinase (ATP:IDP), EC 2.7.4.6
   ATP + IDP(3-) ⇌ ADP + ITP(3-)  (cytosol)
   Genes: g.1066.peg.625
   Rhea 30350; KEGG R00722; MetaNetX MNXR101941

39. 5-Nucleotidase (dAMP), EC 3.1.3.5, 3.1.3.89
   dAMP(2-) + Water → 2-deoxyadenosine + hydrogenphosphate  (cytosol)
   Genes: g.1066.peg.390
   Rhea 29374; KEGG R02088; MetaNetX MNXR102036

40. 5-Nucleotidase (AMP), EC 3.1.3.5
   AMP + Water → Adenosine + hydrogenphosphate  (cytosol)
   Genes: g.1066.peg.390
   Rhea 29378; KEGG R00183; MetaNetX MNXR102037

41. Adenosine Kinase, EC 2.7.1.20, 2.7.1.74
   Adenosine + ATP → ADP + AMP + proton  (cytosol)
   Genes: g.1066.peg.640
   Rhea 20827; KEGG R00185; MetaNetX MNXR95456

42. 5-Nucleotidase (dGMP), EC 3.1.3.5, 3.1.3.89
   dGMP + Water → Deoxyguanosine + hydrogenphosphate  (cytosol)
   Genes: g.1066.peg.390
   Rhea 29382; KEGG R01968; MetaNetX MNXR102038

43. guanosine-3,5-bis(diphosphate) 3-diphosphatase, EC 3.1.7.2
   Water + Guanosine 3,5-bis(diphosphate) → GDP + Diphosphate  (cytosol)
   Genes: g.1066.peg.432
   MetaNetX MNXR69771

44. Ribonucleoside-Diphosphate Reductase (ADP), EC 1.17.4.1
   ADP + Reduced thioredoxin → dADP + Water + Oxidized thioredoxin  (cytosol)
   Genes: g.1066.peg.1278 or g.1066.peg.238
   KEGG R02017; MetaNetX MNXR104060

45. Ribonucleoside-Diphosphate Reductase (GDP), EC 1.17.4.1
   GDP + Reduced thioredoxin → dGDP + Water + Oxidized thioredoxin  (cytosol)
   Genes: g.1066.peg.1278 or g.1066.peg.238
   KEGG R02019; MetaNetX MNXR104062

46. Ribonucleoside-Diphosphate Reductase (UDP), EC 1.17.4.1
   Reduced thioredoxin + UDP → dUDP + Water + Oxidized thioredoxin  (cytosol)
   Genes: g.1066.peg.1278 or g.1066.peg.238
   KEGG R02018; MetaNetX MNXR104066

47. ribonucleoside-triphosphate reductase (ATP), EC 1.17.4.2
   ATP + Reduced thioredoxin → dATP + Water + Oxidized thioredoxin  (cytosol)
   Genes: g.1066.peg.705
   KEGG R02014; MetaNetX MNXR104070

48. ribonucleoside-triphosphate reductase (GTP), EC 1.17.4.2
   GTP + Reduced thioredoxin → dGTP + Water + Oxidized thioredoxin  (cytosol)
   Genes: g.1066.peg.705
   KEGG R02020; MetaNetX MNXR104073

49. Sulfate Adenylyltransferase, EC 2.7.7.4
   ATP + proton + sulfate → 5-adenylyl sulfate(2-) + Diphosphate  (cytosol)
   Genes: 360106.6.76_4.peg or 360106.6.77_11.peg
   KEGG R00529; MetaNetX MNXR104240

50. Thymidylate Synthase, EC 2.1.1.45
   dUMP + 5,10-Methylenetetrahydrofolate → 7,8-Dihydrofolate + dTMP  (cytosol)
   KEGG R02101; MetaNetX MNXR104889

51. DTMP Kinase, EC 2.7.4.12, 2.7.4.13, 2.7.4.9
   ATP + dTMP → ADP + dTDP  (cytosol)
   Genes: g.1066.peg.1634
   Rhea 13520; KEGG R02094; MetaNetX MNXR97804

52. adenylate kinase (dTTP)
   AMP + dTTP ⇌ ADP + dTDP  (cytosol)
   Genes: 360106.6.1170_17.peg

53. Nucleoside-Diphosphate Kinase (ATP:dTDP), EC 2.7.4.6
   ATP + dTDP ⇌ ADP + dTTP  (cytosol)
   Genes: g.1066.peg.625
   Rhea 27685; KEGG R02093; MetaNetX MNXR101937

54. UMP Kinase, EC 2.7.4.14, 2.7.4.22, 2.7.4.4
   ATP + UMP ⇌ ADP + UDP  (cytosol)
   Genes: 360106.5.peg.1167
   KEGG R00158; MetaNetX MNXR105118

Subsystem: Nucleotide interconversion